# 2-Oxocarboxylic acid metabolism - Alloalcanivorax xenomutans
KEGG pathway axe01210
Organism: Alloalcanivorax xenomutans (Prokaryotes > Bacteria > other Gammaproteobacteria > Alloalcanivorax)
Projected from a reference pathway through KEGG orthologs, so not all of it need apply to this organism.
Class: Pathway map

2-Oxocarboxylic acids, also called 2-oxo acids and alpha-keto acids, are the most elementary set of metabolites that includes pyruvate (2-oxopropanoate), 2-oxobutanoate, oxaloacetate (2-oxosuccinate) and 2-oxoglutarate. This diagram illustrates the architecture of chain extension and modification reaction modules for 2-oxocarboxylic acids. The chain extension module RM001 is a tricarboxylic pathway where acetyl-CoA derived carbon is used to extend the chain length by one. The chain modification modules RM002 (including RM032) and RM033, together with a reductive amination step (RC00006 or RC00036), generate basic and branched-chain amino acids, respectively. The modification module RM030 is used in the biosynthesis of glucosinolates, a class of plant secondary metabolites, for conversion to oxime followed by addition of thio-glucose moiety. Furthermore, the chain extension from 2-oxoadipate to 2-oxosuberate is followed by coenzyme B biosynthesis in methonogenic archaea.

Valine/isoleucine biosynthesis, pyruvate => valine / 2-oxobutanoate => isoleucine (module M00019, complete in this genome):
Step 1: Pyruvate => (S)-2-Acetolactate. (S)-2-Acetolactate + CO2 <=> 2 Pyruvate (R00226, EC 2.2.1.6). Catalysed by acetolactate synthase I/II/III large subunit: P40_15355, P40_17805; acetolactate synthase I/III small subunit: ilvH (P40_17800).
Step 2: (S)-2-Acetolactate <=> 3-Hydroxy-3-methyl-2-oxobutanoic acid (R05071, EC 1.1.1.86). Catalysed by ketol-acid reductoisomerase: P40_17770.
Step 3: 3-Hydroxy-3-methyl-2-oxobutanoic acid => (R)-2,3-Dihydroxy-3-methylbutanoate. (R)-2,3-Dihydroxy-3-methylbutanoate + NADP+ <=> 3-Hydroxy-3-methyl-2-oxobutanoic acid + NADPH + H+ (R04440, EC 1.1.1.86). Catalysed by ketol-acid reductoisomerase: P40_17770.
Alternative to steps 2-3: (S)-2-Acetolactate => (R)-2,3-Dihydroxy-3-methylbutanoate. (R)-2,3-Dihydroxy-3-methylbutanoate + NADP+ <=> (S)-2-Acetolactate + NADPH + H+ (R04439, EC 1.1.1.86). Catalysed by ketol-acid reductoisomerase: P40_17770.
Step 4: (R)-2,3-Dihydroxy-3-methylbutanoate => 3-Methyl-2-oxobutanoic acid. (R)-2,3-Dihydroxy-3-methylbutanoate <=> 3-Methyl-2-oxobutanoic acid + H2O (R04441, EC 4.2.1.9). Catalysed by dihydroxy-acid dehydratase: P40_02350, P40_19405.
Step 5: 3-Methyl-2-oxobutanoic acid <=> L-Valine. L-Valine + 2-Oxoglutarate <=> 3-Methyl-2-oxobutanoic acid + L-Glutamate (R01214, EC 2.6.1.42). Catalysed by branched-chain amino acid aminotransferase: P40_02990.
Step 6: New starting compound: 2-Oxobutanoate => (S)-2-Aceto-2-hydroxybutanoate. Pyruvate + 2-Oxobutanoate <=> (S)-2-Aceto-2-hydroxybutanoate + CO2 (R08648, EC 2.2.1.6). Catalysed by acetolactate synthase I/II/III large subunit: P40_15355, P40_17805; acetolactate synthase I/III small subunit: ilvH.
Step 7: (S)-2-Aceto-2-hydroxybutanoate <=> (R)-3-Hydroxy-3-methyl-2-oxopentanoate (R05069, EC 1.1.1.86). Catalysed by ketol-acid reductoisomerase: P40_17770.
Step 8: (R)-3-Hydroxy-3-methyl-2-oxopentanoate => (R)-2,3-Dihydroxy-3-methylpentanoate. (R)-2,3-Dihydroxy-3-methylpentanoate + NADP+ <=> (R)-3-Hydroxy-3-methyl-2-oxopentanoate + NADPH + H+ (R05068, EC 1.1.1.86). Catalysed by ketol-acid reductoisomerase: P40_17770.
Step 9: (R)-2,3-Dihydroxy-3-methylpentanoate => (S)-3-Methyl-2-oxopentanoic acid. (R)-2,3-Dihydroxy-3-methylpentanoate <=> (S)-3-Methyl-2-oxopentanoic acid + H2O (R05070, EC 4.2.1.9). Catalysed by dihydroxy-acid dehydratase: P40_02350, P40_19405.
Step 10: (S)-3-Methyl-2-oxopentanoic acid <=> L-Isoleucine. L-Isoleucine + 2-Oxoglutarate <=> (S)-3-Methyl-2-oxopentanoic acid + L-Glutamate (R02199, EC 2.6.1.42). Catalysed by branched-chain amino acid aminotransferase: P40_02990.

Citrate cycle, first carbon oxidation, oxaloacetate => 2-oxoglutarate (module M00010, complete in this genome):
Step 1: Oxaloacetate + Acetyl-CoA => Citrate. Citrate + CoA <=> Acetyl-CoA + H2O + Oxaloacetate (R00351, EC 2.3.3.1, 2.3.3.5). Catalysed by citrate synthase: P40_07960, gltA (P40_12995); 2-methylcitrate synthase: P40_11340.
Step 2: Citrate => Isocitrate. Citrate <=> cis-Aconitate + H2O (R01325, EC 4.2.1.3). Catalysed by aconitate hydratase: P40_15475; aconitate hydratase 2 / 2-methylisocitrate dehydratase: P40_11540. Then: Isocitrate <=> cis-Aconitate + H2O (R01900, EC 4.2.1.3). Catalysed by aconitate hydratase: P40_15475; aconitate hydratase 2 / 2-methylisocitrate dehydratase: P40_11540. Alternatively: Citrate <=> Isocitrate (R01324, EC 4.2.1.3). Catalysed by aconitate hydratase: P40_15475; aconitate hydratase 2 / 2-methylisocitrate dehydratase: P40_11540.
Step 3: Isocitrate => 2-Oxoglutarate. Isocitrate + NADP+ <=> Oxalosuccinate + NADPH + H+ (R01899, EC 1.1.1.42). Catalysed by isocitrate dehydrogenase: P40_09425. Then: Oxalosuccinate <=> 2-Oxoglutarate + CO2 (R00268, EC 1.1.1.42). Catalysed by isocitrate dehydrogenase: P40_09425. Alternatively: Isocitrate + NADP+ <=> 2-Oxoglutarate + CO2 + NADPH + H+ (R00267, EC 1.1.1.42). Catalysed by isocitrate dehydrogenase: P40_09425. Alternatively: Isocitrate + NAD+ <=> 2-Oxoglutarate + CO2 + NADH + H+ (R00709, EC 1.1.1.41). Catalysed by isocitrate dehydrogenase (NAD+): P40_03350.

Ornithine biosynthesis, glutamate => ornithine (module M00028, complete in this genome):
Step 1: L-Glutamate => N-Acetyl-L-glutamate. Acetyl-CoA + L-Glutamate <=> CoA + N-Acetyl-L-glutamate (R00259, EC 2.3.1.1). Catalysed by glutamate N-acetyltransferase / amino-acid N-acetyltransferase: argJ (P40_16395); amino-acid N-acetyltransferase: P40_02965.
Step 2: N-Acetyl-L-glutamate => N-Acetyl-L-glutamate 5-phosphate. ATP + N-Acetyl-L-glutamate <=> ADP + N-Acetyl-L-glutamate 5-phosphate (R02649, EC 2.7.2.8). Catalysed by acetylglutamate kinase: P40_00910.
Step 3: N-Acetyl-L-glutamate 5-phosphate => N-Acetyl-L-glutamate 5-semialdehyde. N-Acetyl-L-glutamate 5-semialdehyde + Orthophosphate + NADP+ <=> N-Acetyl-L-glutamate 5-phosphate + NADPH + H+ (R03443, EC 1.2.1.38). Catalysed by N-acetyl-gamma-glutamyl-phosphate reductase: P40_14465.
Step 4: N-Acetyl-L-glutamate 5-semialdehyde => N-Acetylornithine. N-Acetylornithine + 2-Oxoglutarate <=> N-Acetyl-L-glutamate 5-semialdehyde + L-Glutamate (R02283, EC 2.6.1.11). Catalysed by acetylornithine/N-succinyldiaminopimelate aminotransferase: P40_15300.
Step 5: N-Acetylornithine => L-Ornithine. N-Acetylornithine + L-Glutamate <=> L-Ornithine + N-Acetyl-L-glutamate (R02282, EC 2.3.1.35). Catalysed by glutamate N-acetyltransferase / amino-acid N-acetyltransferase: argJ.

Leucine biosynthesis, 2-oxoisovalerate => 2-oxoisocaproate (module M00432, complete in this genome):
Step 1: 3-Methyl-2-oxobutanoic acid + Acetyl-CoA => alpha-Isopropylmalate. alpha-Isopropylmalate + CoA <=> Acetyl-CoA + 3-Methyl-2-oxobutanoic acid + H2O (R01213, EC 2.3.3.13). Catalysed by 2-isopropylmalate synthase: P40_12220, P40_16190, P40_19140.
Step 2: alpha-Isopropylmalate => (2R,3S)-3-Isopropylmalate. alpha-Isopropylmalate <=> 2-Isopropylmaleate + H2O (R03968, EC 4.2.1.33). Catalysed by 3-isopropylmalate/(R)-2-methylmalate dehydratase large subunit: P40_12820; 3-isopropylmalate/(R)-2-methylmalate dehydratase small subunit: P40_12815. Then: (2R,3S)-3-Isopropylmalate <=> 2-Isopropylmaleate + H2O (R04001, EC 4.2.1.33). Catalysed by 3-isopropylmalate/(R)-2-methylmalate dehydratase large subunit: P40_12820; 3-isopropylmalate/(R)-2-methylmalate dehydratase small subunit: P40_12815.
Step 3: (2R,3S)-3-Isopropylmalate => 4-Methyl-2-oxopentanoate. (2R,3S)-3-Isopropylmalate + NAD+ <=> (2S)-2-Isopropyl-3-oxosuccinate + NADH + H+ (R04426, EC 1.1.1.85). Catalysed by 3-isopropylmalate dehydrogenase: P40_12810. Then: 4-Methyl-2-oxopentanoate + CO2 <=> (2S)-2-Isopropyl-3-oxosuccinate (R01652). Non-enzymatic.

Ectoine biosynthesis, aspartate => ectoine (module M00033, complete in this genome):
Step 1: L-Aspartate => 4-Phospho-L-aspartate. ATP + L-Aspartate <=> ADP + 4-Phospho-L-aspartate (R00480, EC 2.7.2.4). Catalysed by aspartate kinase: P40_14360.
Step 2: 4-Phospho-L-aspartate => L-Aspartate 4-semialdehyde. L-Aspartate 4-semialdehyde + Orthophosphate + NADP+ <=> 4-Phospho-L-aspartate + NADPH + H+ (R02291, EC 1.2.1.11). Catalysed by aspartate-semialdehyde dehydrogenase: P40_12800, P40_12805.
Step 3: L-Aspartate 4-semialdehyde => L-2,4-Diaminobutanoate. L-Glutamate + L-Aspartate 4-semialdehyde <=> 2-Oxoglutarate + L-2,4-Diaminobutanoate (R06977, EC 2.6.1.76). Catalysed by diaminobutyrate-2-oxoglutarate transaminase: P40_04180.
Step 4: L-2,4-Diaminobutanoate => N(gamma)-Acetyldiaminobutyrate. L-2,4-Diaminobutanoate + Acetyl-CoA <=> N(gamma)-Acetyldiaminobutyrate + CoA (R06978, EC 2.3.1.178). Catalysed by L-2,4-diaminobutyric acid acetyltransferase: P40_04185.
Step 5: N(gamma)-Acetyldiaminobutyrate => Ectoine. N(gamma)-Acetyldiaminobutyrate <=> H2O + Ectoine (R06979, EC 4.2.1.108). Catalysed by L-ectoine synthase: P40_04175.

Isoleucine biosynthesis, pyruvate => 2-oxobutanoate (module M00535, partly present):
Step 1: Pyruvate => (R)-2-Methylmalate. Reaction R07399. No gene is listed for this step.
Step 2: (R)-2-Methylmalate => 2-Methylmaleate. (R)-2-Methylmalate <=> 2-Methylmaleate + H2O (R03896, EC 4.2.1.35). Catalysed by 3-isopropylmalate/(R)-2-methylmalate dehydratase large subunit: P40_12820; 3-isopropylmalate/(R)-2-methylmalate dehydratase small subunit: P40_12815.
Step 3: 2-Methylmaleate => D-erythro-3-Methylmalate. 2-Methylmaleate + H2O <=> D-erythro-3-Methylmalate (R03898, EC 4.2.1.35). Catalysed by 3-isopropylmalate/(R)-2-methylmalate dehydratase large subunit: P40_12820; 3-isopropylmalate/(R)-2-methylmalate dehydratase small subunit: P40_12815.
Step 4: D-erythro-3-Methylmalate => 2-Oxobutanoate. 2-Oxobutanoate + CO2 + NADH + H+ <=> D-erythro-3-Methylmalate + NAD+ (R00994, EC 1.1.1.85). Catalysed by 3-isopropylmalate dehydrogenase: P40_12810.

Further reactions:
2-Oxoglutarate <=> L-Glutamate. L-Alanine + 2-Oxoglutarate <=> Pyruvate + L-Glutamate (R00258, EC 2.6.1.2). Catalysed by alanine-synthesizing transaminase: P40_12700.
Links 2-Oxoglutarate + L-Phenylalanine and L-Glutamate + Phenylpyruvate. L-Phenylalanine + 2-Oxoglutarate <=> Phenylpyruvate + L-Glutamate (R00694, EC 2.6.1.1). Catalysed by aspartate aminotransferase: P40_08330.
Links 2-Oxoglutarate + L-Tyrosine and L-Glutamate + 3-(4-Hydroxyphenyl)pyruvate. L-Tyrosine + 2-Oxoglutarate <=> 3-(4-Hydroxyphenyl)pyruvate + L-Glutamate (R00734, EC 2.6.1.1). Catalysed by aspartate aminotransferase: P40_08330.
2-Oxoglutarate => Succinyl-CoA. 2-Oxoglutarate + CoA + NAD+ <=> Succinyl-CoA + CO2 + NADH + H+ (R08549, EC 1.2.1.105). Catalysed by 2-oxoglutarate dehydrogenase E1 component: P40_12970; dihydrolipoyl dehydrogenase: P40_12960; 2-oxoglutarate dehydrogenase E2 component (dihydrolipoamide succinyltransferase): P40_12965.
2-Oxoadipate => Glutaryl-CoA. 2-Oxoadipate + CoA + NAD+ <=> Glutaryl-CoA + CO2 + NADH + H+ (R01933, EC 1.2.1.-). Catalysed by dihydrolipoyl dehydrogenase: P40_12960; 2-oxoglutarate dehydrogenase E2 component (dihydrolipoamide succinyltransferase): P40_12965.
Pyruvate => Acetyl-CoA. Pyruvate + CoA + NAD+ <=> Acetyl-CoA + CO2 + NADH + H+ (R00209, EC 1.2.1.104). Catalysed by pyruvate dehydrogenase E1 component: aceE (P40_16305); dihydrolipoyl dehydrogenase: P40_12960; pyruvate dehydrogenase E2 component (dihydrolipoyllysine-residue acetyltransferase): P40_16300.
3-Methyl-2-oxobutanoic acid => 2-Methylpropanoyl-CoA. 3-Methyl-2-oxobutanoic acid + CoA + NAD+ <=> 2-Methylpropanoyl-CoA + CO2 + NADH + H+ (R01210, EC 1.2.1.25). Catalysed by 2-oxoisovalerate dehydrogenase E1 component subunit alpha: P40_08735; 2-oxoisovalerate dehydrogenase E1 component subunit beta: P40_08730; dihydrolipoyl dehydrogenase: P40_12960; 2-oxoisovalerate dehydrogenase E2 component (dihydrolipoyl transacylase): P40_08725.
2-Oxobutanoate <=> (S)-2-Aminobutanoate. (S)-2-Aminobutanoate + 2-Oxoglutarate <=> 2-Oxobutanoate + L-Glutamate (R10991, EC 2.6.1.42). Catalysed by branched-chain amino acid aminotransferase: P40_02990.
(S)-3-Methyl-2-oxopentanoic acid => (S)-2-Methylbutanoyl-CoA. (S)-3-Methyl-2-oxopentanoic acid + CoA + NAD+ <=> (S)-2-Methylbutanoyl-CoA + CO2 + NADH + H+ (R03171, EC 1.2.1.25). Catalysed by 2-oxoisovalerate dehydrogenase E1 component subunit alpha: P40_08735; 2-oxoisovalerate dehydrogenase E1 component subunit beta: P40_08730; dihydrolipoyl dehydrogenase: P40_12960; 2-oxoisovalerate dehydrogenase E2 component (dihydrolipoyl transacylase): P40_08725.
Oxaloacetate <=> L-Aspartate. L-Aspartate + 2-Oxoglutarate <=> Oxaloacetate + L-Glutamate (R00355, EC 2.6.1.1). Catalysed by aspartate aminotransferase: P40_08330.
alpha-Isopropylmalate => (2R,3S)-3-Isopropylmalate. (2R,3S)-3-Isopropylmalate <=> alpha-Isopropylmalate (R10170, EC 4.2.1.33). Catalysed by 3-isopropylmalate/(R)-2-methylmalate dehydratase large subunit: P40_12820; 3-isopropylmalate/(R)-2-methylmalate dehydratase small subunit: P40_12815.
(2R,3S)-3-Isopropylmalate => 4-Methyl-2-oxopentanoate. (2R,3S)-3-Isopropylmalate + NAD+ <=> 4-Methyl-2-oxopentanoate + CO2 + NADH + H+ (R10052, EC 1.1.1.85). Catalysed by 3-isopropylmalate dehydrogenase: P40_12810.
4-Methyl-2-oxopentanoate <=> L-Leucine. L-Leucine + 2-Oxoglutarate <=> 4-Methyl-2-oxopentanoate + L-Glutamate (R01090, EC 2.6.1.42). Catalysed by branched-chain amino acid aminotransferase: P40_02990.
4-Methyl-2-oxopentanoate => 3-Methylbutanoyl-CoA. 4-Methyl-2-oxopentanoate + CoA + NAD+ <=> 3-Methylbutanoyl-CoA + CO2 + NADH + H+ (R01651, EC 1.2.1.25). Catalysed by 2-oxoisovalerate dehydrogenase E1 component subunit alpha: P40_08735; 2-oxoisovalerate dehydrogenase E1 component subunit beta: P40_08730; dihydrolipoyl dehydrogenase: P40_12960; 2-oxoisovalerate dehydrogenase E2 component (dihydrolipoyl transacylase): P40_08725.
2-(2'-Methylthio)ethylmalic acid <=> 3-(2'-Methylthio)ethylmalic acid (R08620, EC 4.2.1.170). Catalysed by 3-isopropylmalate/(R)-2-methylmalate dehydratase large subunit: P40_12820.
Links 2-Oxo-5-methylthiopentanoic acid and Homomethionine. 2-Oxo-5-methylthiopentanoic acid + L-Amino acid <=> Homomethionine + 2-Oxo acid (R08622, EC 2.6.1.-). Catalysed by branched-chain amino acid aminotransferase: P40_02990.
2-(3'-Methylthio)propylmalic acid <=> 3-(3'-Methylthio)propylmalic acid (R08624, EC 4.2.1.170). Catalysed by 3-isopropylmalate/(R)-2-methylmalate dehydratase large subunit: P40_12820.
Links 2-Oxo-6-methylthiohexanoic acid and Dihomomethionine. 2-Oxo-6-methylthiohexanoic acid + L-Amino acid <=> Dihomomethionine + 2-Oxo acid (R08626, EC 2.6.1.-). Catalysed by branched-chain amino acid aminotransferase: P40_02990.
2-(4'-Methylthio)butylmalic acid <=> 3-(4'-Methylthio)butylmalic acid (R08628, EC 4.2.1.170). Catalysed by 3-isopropylmalate/(R)-2-methylmalate dehydratase large subunit: P40_12820.
2-(5'-Methylthio)pentylmalic acid <=> 3-(5'-Methylthio)pentylmalic acid (R08634, EC 4.2.1.170). Catalysed by 3-isopropylmalate/(R)-2-methylmalate dehydratase large subunit: P40_12820.
2-(6'-Methylthio)hexylmalic acid <=> 3-(6'-Methylthio)hexylmalic acid (R08641, EC 4.2.1.170). Catalysed by 3-isopropylmalate/(R)-2-methylmalate dehydratase large subunit: P40_12820.
2-(7'-Methylthio)heptylmalic acid <=> 3-(7'-Methylthio)heptylmalic acid (R08645, EC 4.2.1.170). Catalysed by 3-isopropylmalate/(R)-2-methylmalate dehydratase large subunit: P40_12820.

Modules complete in this genome:
Valine/isoleucine biosynthesis, pyruvate => valine / 2-oxobutanoate => isoleucine (M00019)
Ornithine biosynthesis, glutamate => ornithine (M00028)
Ectoine biosynthesis, aspartate => ectoine (M00033)
Citrate cycle, first carbon oxidation, oxaloacetate => 2-oxoglutarate (M00010)
Citrate cycle, second carbon oxidation, 2-oxoglutarate => oxaloacetate (M00011)
Leucine biosynthesis, 2-oxoisovalerate => 2-oxoisocaproate (M00432)
Pyruvate oxidation, pyruvate => acetyl-CoA (M00307)
